One subsystem of 34062.31 (emmamglass/Bacterial_Pathogens_GENRE_Database), a genome-scale metabolic model of Faucicola osloensis: 9 reactions and 3 genes.
The model file names no subsystems; reactions are grouped by the subsystem or pathway that their identifiers have in BiGG, VMH, KEGG or MetaCyc, so a group may be only a fragment of its pathway.
Identifiers like xba:C7S18_18470 are KEGG genes, often of other species, which seem to stand in for this genome's matching genes.

reaction | equation | compartment | EC | gene rule | PMID
4-carboxymethylenebut-2-en-4-olide lactonohydrolase | trans-4-Carboxymethylenebut-2-en-4-olide + H2O <=> Maleylacetate + H+ | cytosol | 3.1.1.45 | xba:C7S18_18470 or theu:HPC62_20470 | -
4-Carboxymethylenebut-2-en-4-olide lactonohydrolase | 4-Carboxymethylenebut-2-en-4-olide + H2O <=> H+ + Maleylacetate | cytosol | 3.1.1.45 | xba:C7S18_18470 or theu:HPC62_20470 | -
4-carboxymethylenebut-2-en-4-olide lactonohydrolase | 2,5-Dichloro-carboxymethylenebut-2-en-4-olide + H2O => 2,5-Dichloro-4-oxohex-2-enedioate + H+ | cytosol | 3.1.1.45 | xba:C7S18_18470 or theu:HPC62_20470 | -
2,3,5-trichlorodienelactone lactonohydrolase | 2,3,5-Trichlorodienelactone + H2O => 2,3,5-Trichloromaleylacetate + H+ | cytosol | 3.1.1.45 | xba:C7S18_18470 or theu:HPC62_20470 | -
Protoanemonin lactonohydrolase | Protoanemonin + H2O <=> cis-Acetylacrylate + H+ | cytosol | 3.1.1.45 | xba:C7S18_18470 or theu:HPC62_20470 | -
1,3,4,6-Tetrachloro-1,4-cyclohexadiene chlorohydrolase | 1,3,4,6-Tetrachloro-1,4-cyclohexadiene + H2O <=> H+ + Cl- + 2,4,5-Trichloro-2,5-cyclohexadiene-1-ol | cytosol | 3.8.1.5 | dia:Dtpsy_1592 | -
LINB2-RXN | 2,4,5-Trichloro-2,5-cyclohexadiene-1-ol + H2O <=> 2,5-Dichloro-2,5-cyclohexadiene-1,4-diol + H+ + Cl- | cytosol | 3.8.1.5 | dia:Dtpsy_1592 | -
beta-hexachlorocyclohexane halidohydrolase | beta-BHC + H2O <=> beta-2,3,4,5,6-Pentachlorocyclohexanol + H+ + Cl- | cytosol | 3.8.1.5 | dia:Dtpsy_1592 | -
beta-2,3,4,5,6-Pentachlorocyclohexanol halidohydrolase | H2O + beta-2,3,4,5,6-Pentachlorocyclohexanol <=> beta-2,3,5,6-Tetrachloro-1,4-cyclohexanediol + H+ + Cl- | cytosol | 3.8.1.5 | dia:Dtpsy_1592 | -

Subsystem: Chlorocyclohexane and chlorobenzene degradation